Pentose phosphate pathway in Bacillus cereus BAG3O 2
Subsystem of AGORA2 Bacillus cereus BAG3O 2, a genome-scale metabolic model of Bacillus cereus BAG3O 2, version 2.01. It holds 23 reactions and 40 genes.

1. Deoxyribokinase, EC 2.7.1.15
   ATP + 2-deoxy-D-ribose -> 2-deoxy-D-ribose 5-phosphate(2-) + ADP + proton  (cytosol)
   Genes: IE1_RS24480 or WP_001132861.1

2. 2-Deoxy-D-ribose-5-phosphate acetaldehyde-lyase, EC 4.1.2.4
   2-deoxy-D-ribose 5-phosphate(2-) <-> Acetaldehyde + Glyceraldehyde 3-phosphate  (cytosol)
   Genes: IE1_RS18780

3. Transaldolase, EC 2.2.1.2
   Glyceraldehyde 3-phosphate + Sedoheptulose 7-phosphate <-> D-Erythrose 4-phosphate + D-Fructose 6-phosphate  (cytosol)
   Genes: 1053182.3.2239_41.peg or 1053182.3.4927_41.peg

4. Sedoheptulose 1,7-bisphosphate D-glyceraldehyde-3-phosphate-lyase, EC 4.1.2.13
   Sedoheptulose 1,7-bisphosphate <-> Dihydroxyacetone phosphate + D-Erythrose 4-phosphate  (cytosol)
   Genes: IE1_RS01165

5. Transketolase, EC 2.2.1.1
   D-Erythrose 4-phosphate + D-xylulose 5-phosphate(2-) <-> D-Fructose 6-phosphate + Glyceraldehyde 3-phosphate  (cytosol)
   Genes: 1053182.3.1845_42.peg or 1053182.3.2237_42.peg

6. D-xylulose-5-phosphate:thiamin diphosphate glycolaldehydetransferase
   proton + Thiamine diphosphate + D-xylulose 5-phosphate(2-) <-> alpha,beta-Dihydroxyethyl-ThDP + Glyceraldehyde 3-phosphate  (cytosol)
   Genes: WP_000366454.1

7. Transketolase, EC 2.2.1.1
   alpha-D-Ribose 5-phosphate + D-xylulose 5-phosphate(2-) <-> Glyceraldehyde 3-phosphate + Sedoheptulose 7-phosphate  (cytosol)
   Genes: 1053182.3.1845_42.peg or 1053182.3.2237_42.peg

8. ATPSedoheptulose 7-phosphate 1-phosphotransferase, EC 2.7.1.11
   ATP + Sedoheptulose 7-phosphate -> ADP + proton + Sedoheptulose 1,7-bisphosphate  (cytosol)
   Genes: IE1_RS04815 or (WP_000148218.1 or IE1_RS00305 or IE1_RS00310)

9. 2-Deoxy-D-Ribose 1-Phosphate 1, 5-Phosphomutase Ec:5.4.2.7
   2-Deoxy-D-ribose 1-phosphate <-> 2-deoxy-D-ribose 5-phosphate(2-)  (cytosol)
   Genes: (WP_001046079.1 or IE1_RS07330) or (WP_000902142.1 or IE1_RS17010)

10. beta-D-Glucose-6-phosphateNADP+ 1-oxoreductase, EC 1.1.1.49
   beta-D-glucose 6-phosphate + Nicotinamide adenine dinucleotide phosphate <-> 6-phospho-D-glucono-1,5-lactone + proton + Nicotinamide adenine dinucleotide phosphate - reduced  (cytosol)
   Genes: 1053182.3.2236_46.peg

11. 6-Phosphogluconolactonase, EC 3.1.1.31
   6-phospho-D-glucono-1,5-lactone + Water -> 6-Phospho-D-gluconate + proton  (cytosol)
   Genes: 1053182.3.2242_32.peg

12. Phosphogluconate Dehydrogenase, EC 1.1.1.351, 1.1.1.44
   6-Phospho-D-gluconate + Nicotinamide adenine dinucleotide phosphate -> Carbon dioxide + Nicotinamide adenine dinucleotide phosphate - reduced + D-ribulose 5-phosphate(2-)  (cytosol)
   Genes: 1053182.3.2238_18.peg or 1053182.3.3445_18.peg

13. Ribulose 5-Phosphate 3-Epimerase, EC 5.1.3.1
   D-ribulose 5-phosphate(2-) <-> D-xylulose 5-phosphate(2-)  (cytosol)
   Genes: (WP_000589974.1 or IE1_RS08495) or (WP_000706205.1 or IE1_RS01565 or WP_001226083.1 or WP_000869413.1 or IE1_RS27575 or IE1_RS21730)

14. Ribose-5-Phosphate Isomerase, EC 5.3.1.6
   alpha-D-Ribose 5-phosphate <-> D-ribulose 5-phosphate(2-)  (cytosol)
   Genes: 1053182.3.243_40.peg or 1053182.3.2803_39.peg

15. glucose 6-phosphate dehydrogenase
   D-Glucose 6-phosphate + Nicotinamide adenine dinucleotide phosphate -> 6-phospho-D-glucono-1,5-lactone + proton + Nicotinamide adenine dinucleotide phosphate - reduced  (cytosol)
   Genes: 1053182.3.2236_46.peg

16. beta-D-Glucose:NAD+ 1-oxoreductase, EC 1.1.1.47
   beta D-glucose + Nicotinamide adenine dinucleotide <-> Gluconolactone + proton + Nicotinamide adenine dinucleotide - reduced  (cytosol)
   Genes: 1053182.3.1537_16.peg or 1053182.3.816_16.peg

17. D-Glucono-1,5-lactone lactonohydrolase, EC 3.1.1.17
   Gluconolactone + Water <-> D-gluconate + proton  (cytosol)
   Genes: IE1_RS15245

18. gluconokinase, EC 2.7.1.12
   ATP + D-gluconate -> 6-Phospho-D-gluconate + ADP + proton  (cytosol)
   Genes: (IE1_RS17145 or IE1_RS11255) or (IE1_RS17145 or IE1_RS11255)

19. beta-D-Glucose:NADP+ 1-oxoreductase, EC 1.1.1.47
   beta D-glucose + Nicotinamide adenine dinucleotide phosphate <-> Gluconolactone + proton + Nicotinamide adenine dinucleotide phosphate - reduced  (cytosol)
   Genes: 1053182.3.1537_16.peg or 1053182.3.816_16.peg

20. Phosphopentomutase, EC 5.4.2.-, 5.4.2.2, 5.4.2.7
   alpha-D-Ribose 1-phosphate <-> alpha-D-Ribose 5-phosphate  (cytosol)
   Genes: (IE1_RS07330 or WP_001046079.1) or (WP_000902142.1 or IE1_RS17010)

21. Phosphoribosylpyrophosphate Synthetase, EC 2.7.6.1
   ATP + alpha-D-Ribose 5-phosphate <-> AMP + proton + 5-Phospho-alpha-D-ribose 1-diphosphate  (cytosol)
   Genes: IE1_RS00150 or WP_000107420.1

22. Ribokinase, EC 2.7.1.15
   ATP + D-ribose -> ADP + proton + alpha-D-Ribose 5-phosphate  (cytosol)
   Genes: WP_001132861.1 or IE1_RS24480

23. D-Ribulokinase, EC 2.7.1.47
   ATP + D-ribulose -> ADP + proton + D-ribulose 5-phosphate(2-)  (cytosol)
   Genes: WP_001056098.1 or IE1_RS25680

Genes: IE1_RS24480, WP_001132861.1, IE1_RS18780, IE1_RS01165, IE1_RS15245, 1053182.3.2236_46.peg, 1053182.3.2238_18.peg, 1053182.3.3445_18.peg, IE1_RS17145, IE1_RS11255, 1053182.3.1537_16.peg, 1053182.3.816_16.peg, IE1_RS04815, WP_000148218.1, IE1_RS00305, IE1_RS00310, 1053182.3.2242_32.peg, IE1_RS07330, WP_001046079.1, WP_000902142.1, IE1_RS17010, IE1_RS00150, WP_000107420.1, WP_001056098.1, IE1_RS25680, WP_000589974.1, IE1_RS08495, WP_000706205.1, IE1_RS01565, WP_001226083.1, WP_000869413.1, IE1_RS27575, IE1_RS21730, 1053182.3.243_40.peg, 1053182.3.2803_39.peg, 1053182.3.2239_41.peg, 1053182.3.4927_41.peg, WP_000366454.1, 1053182.3.1845_42.peg, 1053182.3.2237_42.peg